One subsystem of 1496.5909.PATRIC.KEGGprot.bhi (csbl/cdifficile_diet_interactions), a genome-scale metabolic model of an organism or community that the file does not name: 18 reactions and 23 genes.
The model file names no subsystems; reactions are grouped by the subsystem or pathway that their identifiers have in BiGG, VMH, KEGG or MetaCyc, so a group may be only a fragment of its pathway.
The model names genes by KEGG entries, such as mdv:C5Q96_00430. These are probably homologs, not this organism's own genes.

reaction | equation | compartment | EC | gene rule | PMID
L-arogenate:2-oxoglutarate aminotransferase | Oxaloacetate + Pretyrosine ⇌ L-Aspartate + Prephenate | cytosol | 2.6.1.57, 2.6.1.78 | mdv:C5Q96_00430 or cdc:CD196_2223 | -
Prephenate Dehydratase | H+ + Prephenate → H2O + CO2 + Phenylpyruvate | cytosol | 4.2.1.51, 4.2.1.91 | lne:FZC33_18180 or alq:C7Y71_000395 or cdc:CD196_1756 or dho:Dia5BBH33_14200 or spt:SPA1000 or fva:FV113G1_16900 | -
Prephenate Dehydrogenase | NAD + Prephenate → NADH + CO2 + p-hydroxyphenylpyruvate | cytosol | 1.3.1.12 | cdf:CD630_18390 | -
L-Arogenate hydro-lyase (decarboxylating) | H+ + Pretyrosine → CO2 + H2O + L-Phenylalanine | cytosol | 4.2.1.51, 4.2.1.91 | lne:FZC33_18180 or alq:C7Y71_000395 or cdc:CD196_1756 or dho:Dia5BBH33_14200 or spt:SPA1000 or fva:FV113G1_16900 | -
Shikimate 5-Dehydrogenase | Shikimate + NADP ⇌ 3-Dehydroshikimate + NADPH + H+ | cytosol | 1.1.1.25, 1.1.1.282 | ptp:RCA23_c30470 or cdc:CD196_1757 or fpla:A4U99_01790 or cdc:CD196_2549 | -
3-DEHYDROQUINATE-DEHYDRATASE-RXN | 5-Dehydroquinate ⇌ H2O + 3-Dehydroshikimate | cytosol | 4.2.1.10 | cdc:CD196_2081 | -
shikimate:NAD+ 3-oxidoreductase | NAD + Shikimate ⇌ NADH + H+ + 3-Dehydroshikimate | cytosol | 1.1.1.-, 1.1.1.282 | cdc:CD196_2549 | -
Dahpsyn-Rxn.N | H2O + Phosphoenolpyruvate + D-Erythrose4-phosphate → DAHP + Phosphate | cytosol | 2.5.1.54, 4.1.2.15 | cdc:CD196_1752 or cdc:CD196_1325 | -
3-Dehydroquinate-Synthase-Rxn.D | DAHP → 5-Dehydroquinate + Phosphate | cytosol | 4.2.3.4 | cdf:CD630_18330 | -
L-quinate:NADP+ 3-oxidoreductase | Quinate + NADP ⇌ NADPH + H+ + 5-Dehydroquinate | cytosol | 1.1.1.282 | cdc:CD196_2549 | -
L-Quinate:Nad+ 3-Oxidoreductase | Quinate + NAD ⇌ 5-Dehydroquinate + NADH + H+ | cytosol | 1.1.1.24, 1.1.1.282 | cdc:CD196_2549 | -
ATP:shikimate 3-phosphotransferase | ATP + Shikimate ⇌ ADP + H+ + 3-phosphoshikimate | cytosol | 2.7.1.71 | cdf:CD630_18380 | -
3-Phosphoshikimate 1-Carboxyvinyltransferase | 3-phosphoshikimate + Phosphoenolpyruvate → Phosphate + 5-O--1-Carboxyvinyl-3-phosphoshikimate | cytosol | 2.5.1.19 | cdc:CD196_1754 | -
Chorismate Synthase | 5-O--1-Carboxyvinyl-3-phosphoshikimate → Chorismate + Phosphate | cytosol | 4.2.3.5 | cdc:CD196_1755 | -
Chorismate Mutase | Chorismate → Prephenate | cytosol | 5.4.99.5 | cdc:CD196_1756 | -
ANS | L-Glutamine + Chorismate → Anthranilate + Pyruvate + L-Glutamate + H+ | cytosol | 4.1.3.27 | sen:SACE_5354 or bba:Bd0234 | -
ANPRT | Anthranilate + PRPP → N-5-phosphoribosyl-anthranilate + PPi + H+ | cytosol | 2.4.2.18 | daa:AKL17_1428 | -
Chorismate Pyruvate-Lyase (Amino-Accepting; Anthranilate-Forming) | NH3 + Chorismate → H2O + Pyruvate + H+ + Anthranilate | cytosol | 4.1.3.27 | sen:SACE_5354 or bba:Bd0234 | -

Genes: mdv:C5Q96_00430, cdc:CD196_2223, lne:FZC33_18180, alq:C7Y71_000395, cdc:CD196_1756, dho:Dia5BBH33_14200, spt:SPA1000, fva:FV113G1_16900, cdc:CD196_1755, ptp:RCA23_c30470, cdc:CD196_1757, fpla:A4U99_01790, cdc:CD196_2549, cdc:CD196_1754, sen:SACE_5354, bba:Bd0234, cdc:CD196_1752, cdc:CD196_1325, cdf:CD630_18390, cdf:CD630_18330, cdc:CD196_2081, daa:AKL17_1428, cdf:CD630_18380

Subsystem: Phenylalanine, tyrosine and tryptophan biosynthesis